One subsystem of 1009464.3 (emmamglass/Gardnerella_Pangenome), a genome-scale metabolic model of Gardnerella vaginalis HMP9231: 14 reactions and 14 genes.
The model file names no subsystems; reactions are grouped by the subsystem or pathway that their identifiers have in BiGG, VMH, KEGG or MetaCyc, so a group may be only a fragment of its pathway.
The model names genes by KEGG entries, such as acel:acsn021_26320. These are probably homologs, not this organism's own genes.

reaction | equation | compartment | EC | gene rule | PMID
chitobiose N-acetylglucosaminohydrolase | Chitobiose + H2O <=> 2 N-Acetyl-beta-D-glucosamine | cytosol | 3.2.1.52 | acel:acsn021_26320 or gdj:Gdia_1396 or vig:BKP57_05100 or air:NCTC12972_01135 | -
UDP-N-acetylmuramate:NADP+ oxidoreductase | UDP-MurNAc + NADP <=> NADPH + H+ + UDP-N-acetylglucosamine enolpyruvate | cytosol | 1.1.1.158, 1.3.1.98 | gvh:HMPREF9231_0227 | -
UDP-N-acetylmuramate:NADP+ oxidoreductase | UDP-MurNAc + NAD <=> NADH + H+ + UDP-N-acetylglucosamine enolpyruvate | cytosol | 1.1.1.158, 1.3.1.98 | gvh:HMPREF9231_0227 | -
Udp-4-Deoxy-4-Formamido-L-Arabinose:Undecaprenyl-Phosphate 4-Deoxy-4-Formamido-L-Arabinosyltransferase | UDP-L-Ara4FN + H+ + Undecaprenylphosphate <=> Undecaprenyl phosphate alpha-L-Ara4FN + UDP | cytosol | 2.4.2.-, 2.7.8.30 | pmai:CF386_10915 | -
[1,4-(N-Acetyl-beta-D-glucosaminyl)]n glycanohydrolase | H2O <=> N-Acetyl-D-glucosaminide | cytosol | 3.2.1.14 | roc:HF520_08005 | -
[1,4-(N-Acetyl-beta-D-glucosaminyl)]n glycanohydrolase | H2O => N-Acetyl-beta-D-glucosamine | cytosol | 3.2.1.14 | roc:HF520_08005 | -
N-Acetyl-D-glucosamine 6-phosphate 2-epimerase | N-Acetyl-D-glucosamine 6-phosphate <=> N-Acetylmannosamine 6-phosphate | cytosol | 5.1.3.9 | gvg:HMPREF0421_20175 | -
Phosphoenolpyruvate:Udp-N-Acetyl-D-Glucosamine 1-Carboxyvinyl-Transferase | UDP-N-acetylglucosamine + Phosphoenolpyruvate => UDP-N-acetylglucosamine enolpyruvate + Phosphate | cytosol | 2.5.1.7 | gvh:HMPREF9231_1225 | -
Phosphoglucosamine Mutase | D-Glucosamine phosphate <=> D-Glucosamine1-phosphate | cytosol | 5.4.2.10 | gvh:HMPREF9231_1123 | -
Glucosamine-1-Phosphate N-Acetyltransferase | Acetyl-CoA + D-Glucosamine1-phosphate => CoA + H+ + N-Acetyl-D-glucosamine1-phosphate | cytosol | 2.3.1.157 | gvh:HMPREF9231_0599 | -
Udp-N-Acetylglucosamine Diphosphorylase | N-Acetyl-D-glucosamine1-phosphate + UTP <=> PPi + UDP-N-acetylglucosamine | cytosol | 2.7.7.23 | gvh:HMPREF9231_0599 | -
N-Acetyl-D-glucosamine-6-phosphate amidohydrolase | H2O + N-Acetyl-D-glucosamine 6-phosphate <=> Acetate + D-Glucosamine phosphate | cytosol | 3.5.1.25 | gvh:HMPREF9231_0061 | -
D-Glucosamine-6-Phosphate Aminohydrolase (Ketol Isomerizing) | H2O + D-Glucosamine phosphate <=> NH3 + 6-O-phosphonato-beta-D-fructofuranose | cytosol | 3.5.99.6 | gvh:HMPREF9231_0060 | -
Glucosamine-Phosphate N-Acetyltransferase | Acetyl-CoA + D-Glucosamine phosphate => CoA + H+ + N-Acetyl-D-glucosamine 6-phosphate | cytosol | 2.3.1.4 | taa:NMY3_00921 | -

Genes: gvg:HMPREF0421_20175, gvh:HMPREF9231_1225, acel:acsn021_26320, gdj:Gdia_1396, vig:BKP57_05100, air:NCTC12972_01135, gvh:HMPREF9231_0227, gvh:HMPREF9231_1123, gvh:HMPREF9231_0599, gvh:HMPREF9231_0061, pmai:CF386_10915, roc:HF520_08005, gvh:HMPREF9231_0060, taa:NMY3_00921

Subsystem: Amino sugar and nucleotide sugar metabolism